# Biosynthesis of unsaturated fatty acids - Alteromonas mediterranea MED64
KEGG pathway amag01040
Organism: Alteromonas mediterranea MED64 (Prokaryotes > Bacteria > other Gammaproteobacteria > Alteromonas)
Genes are placed on KEGG's reference pathway by orthology. The organism may not use every step.
Class: Metabolism > Lipid metabolism

[Reactions]
* Palmitoyl-CoA => Hexadecanoic acid. Palmitoyl-CoA + H2O <=> CoA + Hexadecanoic acid (R01274, EC 3.1.2.2, 3.1.2.20, 3.1.2.-). Catalysed by acyl-CoA thioesterase I: I533_06845; acyl-CoA thioesterase II: I533_09890.
* Stearoyl-CoA => Oleoyl-CoA. Stearoyl-CoA + 2 Ferrocytochrome b5 + Oxygen + 2 H+ <=> Oleoyl-CoA + 2 Ferricytochrome b5 + 2 H2O (R02222, EC 1.14.19.1). Catalysed by stearoyl-CoA desaturase (Delta-9 desaturase): I533_15785.
* Links Stearoyl-CoA and Oleoyl-CoA. Stearoyl-CoA + NADPH + H+ + Oxygen <=> Oleoyl-CoA + NADP+ + 2 H2O (R12048, EC 1.14.19.-). Catalysed by NADPH-dependent stearoyl-CoA 9-desaturase: I533_05945.
* Palmitoyl-CoA => Palmitoleoyl-CoA. Palmitoyl-CoA + 2 Ferrocytochrome b5 + Oxygen + 2 H+ <=> Palmitoleoyl-CoA + 2 Ferricytochrome b5 + 2 H2O (R12173, EC 1.14.19.1). Catalysed by stearoyl-CoA desaturase (Delta-9 desaturase): I533_15785.
